One subsystem of 57040.0 (lanl/friendlyNets), a genome-scale metabolic model of Malonomonas rubra: 20 reactions and 25 genes.
The model file names no subsystems; reactions are grouped by the subsystem or pathway that their identifiers have in BiGG, VMH, KEGG or MetaCyc, so a group may be only a fragment of its pathway.

reaction | equation | compartment | EC | gene rule | PMID
acetyl-CoA:L-serine O-acetyltransferase | Acetyl-CoA + L-Serine → CoA + O-Acetyl-L-serine | cytosol | 2.3.1.30 | SHI43635.1 | -
O3-acetyl-L-serine:hydrogen-sulfide 2-amino-2-carboxyethyltransferase | H2S + O-Acetyl-L-serine → Acetate + L-Cysteine | cytosol | 2.5.1.47, 2.5.1.65 | SHI56156.1 or SHJ12097.1 or SHJ21261.1 | -
O3-Acetyl-L-serine acetate-lyase (adding hydrogen sulfide) | H2S2O3 + O-Acetyl-L-serine ⇌ S-sulfocysteine + Acetate + H+ | cytosol | 2.5.1.47, 2.5.1.48 | SHJ21261.1 | -
L-Cysteine:2-oxoglutarate aminotransferase | 2-Oxoglutarate + L-Cysteine ⇌ Mercaptopyruvate + L-Glutamate | cytosol | 2.6.1.1, 2.6.1.3 | SHI58700.1 or SHJ70477.1 or SHI48062.1 | -
O-Succinyl-L-homoserine succinate-lyase (adding cysteine) | L-Cysteine + O-Succinyl-L-homoserine ⇌ (2R)-2-azaniumyl-4-{[(2R)-2-azaniumyl-2-carboxylatoethyl]sulfanyl}butanoate + Succinate + H+ | cytosol | 2.5.1.48, 4.2.99.9 | SHI69808.1 or SHI69846.1 | -
L-cysteine:NAD+ oxidoreductase | NAD + 2 L-Cysteine → NADH + H+ + L-Cystine | cytosol | 1.8.1.6 | - | -
Coenzyme A:oxidized-glutathione oxidoreductase | L-Cystine + Sulfate → L-Cysteine + S-sulfocysteine | cytosol | 1.8.4.3 | - | -
O3-acetyl-L-serine:L-homocysteine S-(2-amino-2-carboxyethyl)transferase | Homocysteine + O-Acetyl-L-serine → Acetate + H+ + (2R)-2-azaniumyl-4-{[(2R)-2-azaniumyl-2-carboxylatoethyl]sulfanyl}butanoate | cytosol | 2.5.1.134 | - | -
O4-succinyl-L-homoserine:hydrogen sulfide S-(3-amino-3-carboxypropyl)transferase | O-Succinyl-L-homoserine + H2S → Homocysteine + Succinate | cytosol | 2.5.1.-, 2.5.1.48 | SHI69808.1 or SHI69846.1 | -
5-Methyltetrahydrofolate:L-homocysteine S-methyltransferase | Homocysteine + 5-Methyltetrahydrofolate ⇌ L-Methionine + Tetrahydrofolate | cytosol | 2.1.1.13 | SHJ11815.1 or SHJ69633.1 or SHJ69602.1 | -
ATP:L-methionine S-adenosyltransferase | L-Methionine + H2O + ATP → Phosphate + PPi + S-Adenosyl-L-methionine + H+ | cytosol | 2.5.1.6 | SHI77798.1 | -
S-adenosyl-L-methionine carboxy-lyase [(5-deoxy-5-adenosyl)(3-aminopropyl)methylsulfonium-forming] | S-Adenosyl-L-methionine + H+ → CO2 + S-Adenosylmethioninamine | cytosol | 4.1.1.50 | SHI81937.1 | -
S-Adenosylmethioninamine:putrescine 3-aminopropyltransferase | S-Adenosylmethioninamine + Putrescine → H+ + 5-Methylthioadenosine + Spermidine | cytosol | 2.5.1.16 | SHJ72374.1 or SHJ42986.1 or SHJ09664.1 or SHJ09630.1 | -
S-methyl-5'-thioadenosine:phosphate S-methyl-5-thio-alpha-D-ribosyl-transferase | 5-Methylthioadenosine + Phosphate ⇌ Adenine + methylthioribose-1-phosphate | cytosol | 2.4.2.28 | SHI73639.1 | -
5-Methylthio-5-deoxy-D-ribose-1-phosphate ketol-isomerase | methylthioribose-1-phosphate ⇌ methylthioribulose-1-phosphate | cytosol | 5.3.1.23 | SHJ27926.1 | -
L-methionine:oxidized-thioredoxin S-oxidoreductase | H2O + L-Methionine + trdox ⇌ L-Methionine S-oxide + trdrd | cytosol | 1.8.4.13, 1.8.4.14 | SHJ30441.1 or SHJ84121.1 or SHJ51830.1 | -
O-acetyl-L-homoserine acetate-lyase (L-homocysteine forming) | O-Acetyl-L-homoserine + H2S2O3 + trdrd → Acetate + H+ + Sulfite + Homocysteine + trdox | cytosol | - | SHI69808.1 or SHI69846.1 | -
S-Adenosyl-L-homocysteine hydrolase | H2O + S-Adenosyl-homocysteine ⇌ Homocysteine + Adenosine | cytosol | 3.3.1.1 | SHI51263.1 | -
Acetyl-CoA:L-homoserine O-acetyltransferase | Acetyl-CoA + L-Homoserine → CoA + O-Acetyl-L-homoserine | cytosol | 2.3.1.31 | SHI95122.1 | -
O-acetyl-L-homoserine:hydrogen sulfide S-(3-amino-3-carboxypropyl)transferase | H2S + O-Acetyl-L-homoserine → Acetate + Homocysteine | cytosol | 2.5.1.49, 4.2.99.10 | SHI69808.1 or SHI69846.1 | -

Subsystem: Cysteine and methionine metabolism